L_lactis_fbc_delGLUSx_delGLUSy (behzadk/ParaGEM): Valine, leucine, and isoleucine metabolism
Organism: an organism or community that the file does not name
13 reactions and 9 genes.
The model file names no subsystems; reactions are grouped by the subsystem or pathway that their identifiers have in BiGG, VMH, KEGG or MetaCyc, so a group may be only a fragment of its pathway.

reaction | equation | compartment | EC | gene rule | PMID
ACLS: Acetolactate synthase | H+ + 2 Pyruvate → (S)-2-Acetolactate + CO2 | cytosol | 2.2.1.6 | AAK05282_1 or (AAK05322_1 and AAK05323_1) | -
KARA1: Ketol-acid reductoisomerase (2,3-dihydroxy-3-methylbutanoate) | (R)-2,3-Dihydroxy-3-methylbutanoate + NADP+ ⇌ (S)-2-Acetolactate + H+ + NADPH | cytosol | 1.1.1.86 | AAK05324_1 | -
ILETA: Isoleucine transaminase | 2-Oxoglutarate + L-Isoleucine ⇌ (S)-3-Methyl-2-oxopentanoate + L-Glutamate | cytosol | 2.6.1.42 | AAK05386_1 | -
LEUTA: Leucine transaminase | 2-Oxoglutarate + L-Leucine ⇌ 4-Methyl-2-oxopentanoate + L-Glutamate | cytosol | 2.6.1.67 | AAK05386_1 | -
VALTA: Valine transaminase | 2-Oxoglutarate + L-Valine ⇌ 3-Methyl-2-oxobutanoate + L-Glutamate | cytosol | 2.6.1.6 | AAK05386_1 | -
IPPS: 2-isopropylmalate synthase | 3-Methyl-2-oxobutanoate + Acetyl-CoA + H2O → 3-Carboxy-3-hydroxy-4-methylpentanoate + CoA + H+ | cytosol | 2.3.3.13 | - | -
IPPMIb: 2-isopropylmalate hydratase | 2-Isopropylmaleate + H2O ⇌ 3-Carboxy-3-hydroxy-4-methylpentanoate | cytosol | 4.2.1.33 | AAK05318_1 and AAK05319_1 | -
IPMD: 3-isopropylmalate dehydrogenase | 3-Carboxy-2-hydroxy-4-methylpentanoate + NAD+ → 3-Carboxy-4-methyl-2-oxopentanoate + H+ + NADH | cytosol | 1.1.1.85 | AAK05316_1 | -
OMCDC: 2-Oxo-4-methyl-3-carboxypentanoate decarboxylation | 3-Carboxy-4-methyl-2-oxopentanoate + H+ → 4-Methyl-2-oxopentanoate + CO2 | cytosol | 1.1.1.85 | AAK05316_1 (can also be spontaneous) | -
IPPMIa: 3-isopropylmalate dehydratase | 3-Carboxy-2-hydroxy-4-methylpentanoate ⇌ 2-Isopropylmaleate + H2O | cytosol | 4.2.1.33 | AAK05318_1 and AAK05319_1 | -
THRD_L: L-threonine deaminase | L-Threonine → 2-Oxobutanoate + Ammonium | cytosol | 4.3.1.19 | AAK05325_1 | -
ACHBS: 2-aceto-2-hydroxybutanoate synthase | 2-Oxobutanoate + H+ + Pyruvate → (S)-2-Aceto-2-hydroxybutanoate + CO2 | cytosol | 2.2.1.6 | AAK05282_1 or (AAK05322_1 and AAK05323_1) | -
KARA2: Ketol-acid reductoisomerase (2-Acetolactate) | (S)-2-Aceto-2-hydroxybutanoate + H+ + NADPH ⇌ (R)-2,3-Dihydroxy-3-methylpentanoate + NADP+ | cytosol | 1.1.1.86 | AAK05324_1 | -